A KEGG organism pathway
Organism: Rhodococcus sp. ZPP (Prokaryotes > Bacteria > Actinomycetota > Rhodococcus)
Derived from the reference map by orthology, which does not show that the pathway is active here.
Only part of this genome's gene assignments is listed here.

Reactions
Acetyl-CoA => Acetoacetyl-CoA. 2 Acetyl-CoA <=> CoA + Acetoacetyl-CoA (R00238, EC 2.3.1.9). Catalysed by acetyl-CoA C-acetyltransferase: HYG77_20865, HYG77_24445.
Glycine => Ammonia. Glycine + Tetrahydrofolate + NAD+ <=> 5,10-Methylenetetrahydrofolate + Ammonia + CO2 + NADH + H+ (R01221, EC 1.4.1.27). Catalysed by dihydrolipoyl dehydrogenase: lpdA (HYG77_08400), lpdA (HYG77_17245); glycine cleavage system T protein (aminomethyltransferase): gcvT (HYG77_03370).
Acetyl-CoA + Oxaloacetate <=> Citrate. Citrate + CoA <=> Acetyl-CoA + H2O + Oxaloacetate (R00351, EC 2.3.3.1). Catalysed by citrate synthase: HYG77_09300, HYG77_34825.
Isocitrate => Glyoxylate. Isocitrate <=> Succinate + Glyoxylate (R00479, EC 4.1.3.1). Catalysed by isocitrate/methylisocitrate lyase: aceA (HYG77_08330).
D-Glycerate => 2-Phospho-D-glycerate. D-Glycerate + ATP <=> 2-Phospho-D-glycerate + ADP (R08572, EC 2.7.1.165). Catalysed by glycerate 2-kinase: HYG77_09605, HYG77_15435.
4-Hydroxy-2-oxoglutarate <=> Pyruvate + Glyoxylate (R00470, EC 4.1.3.42). Catalysed by 2-dehydro-3-deoxyphosphogluconate aldolase / (4S)-4-hydroxy-2-oxoglutarate aldolase: eda (HYG77_19310).
N-Formylderivatives => Formate. 10-Formyltetrahydrofolate + H2O <=> Formate + Tetrahydrofolate (R00944, EC 3.5.1.10). Catalysed by formyltetrahydrofolate deformylase: purU (HYG77_08190), purU (HYG77_23290).

This pathway is Glyoxylate and dicarboxylate metabolism - Rhodococcus sp. ZPP.
KEGG pathway rhzp00630
Class: Metabolism > Carbohydrate metabolism

Modules complete in this genome
Glyoxylate cycle (M00012)
